One subsystem of Path2Models BMID000000142434, a genome-scale metabolic model of Propionibacterium acnes HL096PA1: 7 reactions and 4 genes.
The model assigns no subsystems; reactions are grouped by the KEGG pathway of their KEGG reaction, so a group may be only a fragment of its pathway. Arrows are two-way because the pipeline did not curate directions.

reaction | equation | compartment | EC | gene rule | PMID
(S)-Hydroxyhexanoyl-CoA hydro-lyase | H2O + trans-hex-2-enoyl-CoA <=> (S)-3-hydroxyhexanoyl-CoA | intracellular | 4.2.1.-, 4.2.1.17, 4.2.1.74 | PAGK_1814 | -
(S)-Hydroxyoctanoyl-CoA hydro-lyase | H2O + trans-oct-2-enoyl-CoA <=> (S)-3-hydroxyoctanoyl-CoA | intracellular | 4.2.1.17, 4.2.1.74 | PAGK_1814 | -
(S)-Hydroxydecanoyl-CoA hydro-lyase | H2O + trans-dec-2-enoyl-CoA <=> (S)-3-hydroxydecanoyl-CoA | intracellular | 4.2.1.17, 4.2.1.74 | PAGK_1814 | -
(S)-3-Hydroxydodecanoyl-CoA hydro-lyase | H2O + trans-dodec-2-enoyl-CoA(4-) <=> (S)-3-hydroxylauroyl-CoA | intracellular | 4.2.1.17, 4.2.1.74 | PAGK_1814 | -
(S)-3-Hydroxytetradecanoyl-CoA hydro-lyase | H2O + trans-tetradec-2-enoyl-CoA <=> (S)-3-hydroxytetradecanoyl-CoA | intracellular | 4.2.1.17, 4.2.1.74 | PAGK_1814 | -
(S)-3-Hydroxyhexadecanoyl-CoA hydro-lyase | H2O + (E)-hexadec-2-enoyl-CoA <=> (S)-3-hydroxypalmitoyl-CoA | intracellular | 4.2.1.17, 4.2.1.74 | PAGK_1814 | -
Palmitoyl-CoA hydrolase | H2O + palmitoyl-CoA <=> H(+) + palmitate + CoA | intracellular | 3.1.2.2, 3.1.2.22 | PAGK_1123 or PAGK_0587 or PAGK_2139 | -

Subsystem: Fatty acid elongation